Ascorbate and aldarate metabolism in an organism or community that the file does not name
Subsystem of Model Exported from COBRA Toolbox (ashi198/GSMM_internship), a genome-scale metabolic model of an organism or community that the file does not name. It holds 19 reactions and 29 genes.

1. L-ascorbate:oxygen oxidoreductase
   Oxygen + 2 Ascorbate <-> 2 H2O + 2 Dehydroascorbate  (unknownCompartment1)
   Genes: WP_102300307.1
   Note: Included by getKEGGModelForOrganism (using HMMs)

2. 2,5-dioxopentanoate:NADP+ 5-oxidoreductase
   H2O + NADP+ + 2,5-Dioxopentanoate <-> NADPH + 2-Oxoglutarate + H+  (unknownCompartment1)
   Genes: WP_102296976.1 or WP_102298609.1 or WP_102300153.1 or WP_004730413.1
   Note: Included by getKEGGModelForOrganism (using HMMs)

3. UDP-glucose:NAD+ 6-oxidoreductase
   H2O + 2 NAD+ + UDP-glucose <-> 2 NADH + 2 H+ + UDP-glucuronate  (unknownCompartment1)
   Genes: WP_102295378.1 or WP_102298781.1
   Note: Included by getKEGGModelForOrganism (using HMMs)

4. UDP-glucuronate 4-epimerase
   UDP-glucuronate <-> UDP-D-galacturonate  (unknownCompartment1)
   Genes: WP_102298683.1 or WP_157936709.1 or WP_225998353.1
   Note: Included by getKEGGModelForOrganism (using HMMs)

5. L-Arabinonate hydro-lyase
   L-Arabinonate <-> H2O + 2-Dehydro-3-deoxy-L-arabinonate  (unknownCompartment1)
   Genes: WP_054548317.1
   Note: Included by getKEGGModelForOrganism (using HMMs)

6. 3-Dehydro-L-gulonate:NAD+ 2-oxidoreductase
   NAD+ + 3-Dehydro-L-gulonate <-> NADH + H+ + (4R,5S)-4,5,6-Trihydroxy-2,3-dioxohexanoate  (unknownCompartment1)
   Genes: WP_009845879.1
   Note: Included by getKEGGModelForOrganism (using HMMs)

7. 3-Dehydro-L-gulonate:NADP+ 2-oxidoreductase
   NADP+ + 3-Dehydro-L-gulonate <-> NADPH + H+ + (4R,5S)-4,5,6-Trihydroxy-2,3-dioxohexanoate  (unknownCompartment1)
   Genes: WP_009845879.1
   Note: Included by getKEGGModelForOrganism (using HMMs)

8. 5-Dehydro-4-deoxy-D-glucarate tartronate-semialdehyde-lyase
   5-Dehydro-4-deoxy-D-glucarate <-> Pyruvate + 2-Hydroxy-3-oxopropanoate  (unknownCompartment1)
   Genes: WP_017111908.1
   Note: Included by getKEGGModelForOrganism (using HMMs)

9. rxn02346
   Pyruvate + 2-Hydroxy-3-oxopropanoate <-> 2-Dehydro-3-deoxy-D-glucarate  (unknownCompartment1)
   Genes: WP_017111908.1
   Note: Included by getKEGGModelForOrganism (using HMMs)

10. D-Glucuronolactone:NAD+ oxidoreductase
   2 H2O + NAD+ + D-Glucuronolactone <-> NADH + H+ + D-Glucarate  (unknownCompartment1)
   Genes: WP_102296976.1 or WP_102298609.1 or WP_102300153.1
   Note: Included by getKEGGModelForOrganism (using HMMs)

11. L-ribulose-5-phosphate 3-epimerase;
   L-Ribulose 5-phosphate <-> L-Xylulose 5-phosphate  (unknownCompartment1)
   Genes: WP_017108905.1 or WP_102299215.1
   Note: Included by getKEGGModelForOrganism (using HMMs)

12. 3-dehydro-L-gulonate-6-phosphate carboxy-lyase
   H+ + 3-Dehydro-L-gulonate 6-phosphate <-> CO2 + L-Xylulose 5-phosphate  (unknownCompartment1)
   Genes: WP_102299211.1 or WP_267240631.1
   Note: Included by getKEGGModelForOrganism (using HMMs)

13. L-ribulose-5-phosphate 4-epimerase
   L-Ribulose 5-phosphate <-> D-Xylulose 5-phosphate  (unknownCompartment1)
   Genes: WP_016787381.1 or WP_102299228.1
   Note: Included by getKEGGModelForOrganism (using HMMs)

14. ATP:3-dehydro-L-gulonate 6-phosphotransferase
   ATP + 3-Dehydro-L-gulonate <-> ADP + 3-Dehydro-L-gulonate 6-phosphate  (unknownCompartment1)
   Genes: WP_102299221.1
   Note: Included by getKEGGModelForOrganism (using HMMs)

15. L-ascorbate 6-phosphate lactonase
   H2O + L-Ascorbate 6-phosphate <-> 3-Dehydro-L-gulonate 6-phosphate  (unknownCompartment1)
   Genes: WP_009845903.1
   Note: Included by getKEGGModelForOrganism (using HMMs)

16. rxn07486
   Ascorbate + Protein N(pi)-phospho-L-histidine <-> Protein histidine + L-Ascorbate 6-phosphate  (unknownCompartment1)
   Genes: WP_017092749.1 or WP_198592848.1 or WP_102299209.1 or WP_017110802.1
   Note: Included by getKEGGModelForOrganism (using HMMs)

17. beta-L-galactose-1-phosphate phosphohydrolase
   H2O + beta-L-Galactose 1-phosphate <-> Orthophosphate + L-Galactose  (unknownCompartment1)
   Genes: WP_065105027.1
   Note: Included by getKEGGModelForOrganism (using HMMs)

18. L-galactose:NAD+ 1-oxidoreductase
   NAD+ + L-Galactose <-> NADH + H+ + L-Galactono-1,4-lactone  (unknownCompartment1)
   Genes: WP_102300058.1
   Note: Included by getKEGGModelForOrganism (using HMMs)

19. L-galactonate:NAD+ 5-oxidoreductase
   NAD+ + L-Galactonate <-> NADH + H+ + D-Tagaturonate  (unknownCompartment1)
   Genes: WP_102295583.1 or WP_004730216.1
   Note: Included by getKEGGModelForOrganism (using HMMs)